Fatty acid synthesis in Homo sapiens (part 1 of 2)
Subsystem of Th2_SpecificModel_matlab (HelikarLab/COMO), a genome-scale metabolic model of Homo sapiens. It holds 211 reactions and 54 genes.

1. Linoleoyl-CoA, hydrogen-donor:oxygen oxidoreductase, EC 1.14.99.25
   Proton + Linoleic Coenzyme A + Nicotinamide Adenine Dinucleotide - Reduced + Oxygen => 2 Water + Gamma-Linolenoyl Coenzyme A + Nicotinamide Adenine Dinucleotide  (cytoplasm)
   Genes: FADS2 or FADS1
   Note: for homo sapiens, noted to actually be NADH-cyt b5, using NADH at present NJ

2. Fatty-acyl-CoA elongation (n-C18:3CoA), EC 2.3.1.86
   5 Proton + Gamma-Linolenoyl Coenzyme A + Malonyl Coenzyme A + 4 Nicotinamide Adenine Dinucleotide Phosphate - Reduced + Oxygen => Carbon Dioxide + Coenzyme A + Dihomo-Gamma-Linolenyl Coenzyme A + 3 Water + 4 Nicotinamide Adenine Dinucleotide Phosphate  (cytoplasm)
   Genes: ELOVL4 or ELOVL6 or ELOVL5 or ELOVL2
   Note: fatty acid elongation step NJ

3. Fatty acyl-CoA desaturase (n-C20:3CoA -> n-C20:4CoA), EC 1.14.19.1
   Dihomo-Gamma-Linolenyl Coenzyme A + Proton + Nicotinamide Adenine Dinucleotide - Reduced + Oxygen => Arachidonoyl Coenzyme A + 2 Water + Nicotinamide Adenine Dinucleotide  (cytoplasm)
   Genes: FADS1
   Note: for homo sapiens, noted to actually be NADH-cyt b5, using NADH at present NJ

4. Fatty-acyl-CoA elongation (n-C20:4CoA), EC 2.3.1.86
   Arachidonoyl Coenzyme A + 5 Proton + Malonyl Coenzyme A + 4 Nicotinamide Adenine Dinucleotide Phosphate - Reduced + Oxygen => Adrenoyl Coenzyme A + Carbon Dioxide + Coenzyme A + 3 Water + 4 Nicotinamide Adenine Dinucleotide Phosphate  (cytoplasm)
   Genes: ELOVL4 or ELOVL6 or ELOVL5 or ELOVL2
   Note: fatty acid elongation step NJ

5. HMR 2393, EC 2.3.1.85
   Adrenoyl Coenzyme A + Proton + Nicotinamide Adenine Dinucleotide Phosphate - Reduced + Oxygen => (4Z,7Z,10Z,13Z,16Z)-Docosapentaenoyl Coenzyme A + 2 Water + Nicotinamide Adenine Dinucleotide Phosphate  (cytoplasm)

6. Very-Long-Chain 3-Oxoacyl Coenzyme A Synthase, EC 2.3.1.199
   Adrenoyl Coenzyme A + Proton + Malonyl Coenzyme A => 3-Oxo-Tetracosa-9,12,15,18-All-Cis-Tetraenoyl Coenzyme A + Carbon Dioxide + Coenzyme A  (cytoplasm)
   Genes: ELOVL5 or ELOVL1 or ELOVL4 or ELOVL3 or ELOVL7 or ELOVL6 or ELOVL2

7. HMR 2380, EC 1.14.19.-
   Dihomo-Gamma-Linolenyl Coenzyme A + Proton + Nicotinamide Adenine Dinucleotide Phosphate - Reduced + Oxygen => Arachidonoyl Coenzyme A + 2 Water + Nicotinamide Adenine Dinucleotide Phosphate  (cytoplasm)
   Genes: FADS2 or FADS1 or FADS3

8. Fatty acyl-CoA desaturase (n-C22:4CoA -> n-C22:5CoA), EC 1.14.19.1
   Adrenoyl Coenzyme A + Proton + Nicotinamide Adenine Dinucleotide - Reduced + Oxygen => (4Z,7Z,10Z,13Z,16Z)-Docosapentaenoyl Coenzyme A + 2 Water + Nicotinamide Adenine Dinucleotide  (peroxisome)

9. Fatty acyl-CoA desaturase (n-C22:5CoA -> n-C22:6CoA), EC 1.14.19.1
   Docosa-7,10,13,16,19-All-Cis-Pentaenoyl Coenzyme A + Proton + Nicotinamide Adenine Dinucleotide - Reduced + Oxygen => Cervonyl Coenzyme A + 2 Water + Nicotinamide Adenine Dinucleotide  (peroxisome)

10. Fatty acyl CoA synthase  n C80CoA   lumped reaction, EC 2.3.1.86
   Acetyl Coenzyme A + 9 Proton + 3 Malonyl Coenzyme A + 6 Nicotinamide Adenine Dinucleotide Phosphate - Reduced => 3 Carbon Dioxide + 3 Coenzyme A + 3 Water + 6 Nicotinamide Adenine Dinucleotide Phosphate + Octanoyl Coenzyme A (N-C8:0 Coenzyme A)  (cytoplasm)
   Genes: FASN

11. Fatty acyl CoA synthase  n C100CoA, EC 2.3.1.86
   3 Proton + Malonyl Coenzyme A + 2 Nicotinamide Adenine Dinucleotide Phosphate - Reduced + Octanoyl Coenzyme A (N-C8:0 Coenzyme A) => Carbon Dioxide + Coenzyme A + Decanoyl Coenzyme A (N-C10:0 Coenzyme A) + Water + 2 Nicotinamide Adenine Dinucleotide Phosphate  (cytoplasm)
   Genes: ((FASN)) or ((FASN) and (ELOVL6)) and ((ELOVL5)) and ((ELOVL2))

12. Fatty acyl CoA synthase  n C120CoA, EC 2.3.1.86
   Decanoyl Coenzyme A (N-C10:0 Coenzyme A) + 3 Proton + Malonyl Coenzyme A + 2 Nicotinamide Adenine Dinucleotide Phosphate - Reduced => Carbon Dioxide + Coenzyme A + Lauroyl Coenzyme A + Water + 2 Nicotinamide Adenine Dinucleotide Phosphate  (cytoplasm)
   Genes: ((FASN)) or ((FASN) and (ELOVL6)) and ((ELOVL5)) and ((ELOVL2))

13. Fatty acyl CoA synthase  n C140CoA, EC 2.3.1.86
   Lauroyl Coenzyme A + 3 Proton + Malonyl Coenzyme A + 2 Nicotinamide Adenine Dinucleotide Phosphate - Reduced => Carbon Dioxide + Coenzyme A + Water + 2 Nicotinamide Adenine Dinucleotide Phosphate + Myristoyl Coenzyme A  (cytoplasm)
   Genes: ((FASN)) or ((FASN) and (ELOVL6)) and ((ELOVL5)) and ((ELOVL2))

14. Fatty acyl CoA synthase  n C160CoA, EC 2.3.1.86
   3 Proton + Malonyl Coenzyme A + 2 Nicotinamide Adenine Dinucleotide Phosphate - Reduced + Myristoyl Coenzyme A => Carbon Dioxide + Coenzyme A + Water + 2 Nicotinamide Adenine Dinucleotide Phosphate + Palmitoyl Coenzyme A (N-C16:0 Coenzyme A)  (cytoplasm)
   Genes: ((FASN)) or ((FASN) and (ELOVL6)) and ((ELOVL5)) and ((ELOVL2))

15. Fatty acyl CoA synthase  n C180CoA, EC 2.3.1.86
   3 Proton + Malonyl Coenzyme A + 2 Nicotinamide Adenine Dinucleotide Phosphate - Reduced + Palmitoyl Coenzyme A (N-C16:0 Coenzyme A) => Carbon Dioxide + Coenzyme A + Water + 2 Nicotinamide Adenine Dinucleotide Phosphate + Stearoyl Coenzyme A (N-C18:0 Coenzyme A)  (cytoplasm)
   Genes: ((FASN)) or ((FASN) and (ELOVL6)) and ((ELOVL5)) and ((ELOVL2))

16. HMR_2294, EC 1.14.19.1
   Proton + Nicotinamide Adenine Dinucleotide Phosphate - Reduced + Oxygen + Stearoyl Coenzyme A (N-C18:0 Coenzyme A) => 2 Water + Nicotinamide Adenine Dinucleotide Phosphate + Octadecenoyl Coenzyme A (N-C18:1 Coenzyme A)  (cytoplasm)
   Genes: SCD or SCD5 or FADS6

17. HMR 2359, EC 1.14.19.-
   Proton + Nicotinamide Adenine Dinucleotide Phosphate - Reduced + Oxygen + Octadecenoyl Coenzyme A (N-C18:1 Coenzyme A) => 2 Water + (6Z,9Z)-Octadecadienoyl Coenzyme A + Nicotinamide Adenine Dinucleotide Phosphate  (cytoplasm)
   Genes: FADS2 or FADS1 or FADS3

18. Very-Long-Chain 3-Oxoacyl Coenzyme A Synthase, EC 2.3.1.199
   Proton + (6Z,9Z)-Octadecadienoyl Coenzyme A + Malonyl Coenzyme A => 3-Oxo-Eicosadienoyl Coenzyme A + Carbon Dioxide + Coenzyme A  (cytoplasm)
   Genes: ELOVL5 or ELOVL1 or ELOVL4 or ELOVL3 or ELOVL7 or ELOVL6 or ELOVL2

19. Very-Long-Chain 3-Oxoacyl Coenzyme A Reductase, EC 1.1.1.330
   3-Oxo-Eicosadienoyl Coenzyme A + Proton + Nicotinamide Adenine Dinucleotide Phosphate - Reduced => 3(S)-Hydroxy-3-Oxo-Eicosadienoyl Coenzyme A + Nicotinamide Adenine Dinucleotide Phosphate  (cytoplasm)
   Genes: HSD17B12

20. Very-Long-Chain (3R)-3-Hydroxyacyl Coenzyme A Dehydratase, EC 4.2.1.134
   3(S)-Hydroxy-3-Oxo-Eicosadienoyl Coenzyme A => Trans,Cis-2,8,11-Eicosatrienoyl Coenzyme A + Water  (cytoplasm)
   Genes: HACD3 or HIGD2A or HACD1 or HACD4 or HACD2

21. Very-Long-Chain Enoyl Coenzyme A Reductase, EC 1.3.1.93
   Trans,Cis-2,8,11-Eicosatrienoyl Coenzyme A + Proton + Nicotinamide Adenine Dinucleotide Phosphate - Reduced => 8Z,11Z-Eicosadienoyl Coenzyme A + Nicotinamide Adenine Dinucleotide Phosphate  (cytoplasm)
   Genes: TECR or TECRL

22. HMR 2365, EC 1.14.19.-
   8Z,11Z-Eicosadienoyl Coenzyme A + Proton + Nicotinamide Adenine Dinucleotide Phosphate - Reduced + Oxygen => 5Z,8Z,11Z-Eicosatrienoyl Coenzyme A + 2 Water + Nicotinamide Adenine Dinucleotide Phosphate  (cytoplasm)
   Genes: FADS2 or FADS1 or FADS3

23. RE3224
   Proton + Malonyl Coenzyme A + Octadecenoyl Coenzyme A (N-C18:1 Coenzyme A) => 3-Oxo-11-Cis-Eicosenoyl Coenzyme A + Carbon Dioxide + Coenzyme A  (cytoplasm)
   Genes: ELOVL4 or ELOVL6 or ELOVL5 or ELOVL2

24. RE3227
   3-Oxo-11-Cis-Eicosenoyl Coenzyme A + Proton + Nicotinamide Adenine Dinucleotide Phosphate - Reduced <=> 3(S)-Hydroxy-11-Cis-Eicosenoyl Coenzyme A + Nicotinamide Adenine Dinucleotide Phosphate  (cytoplasm)

25. RE3228
   3(S)-Hydroxy-11-Cis-Eicosenoyl Coenzyme A <=> Trans,Cis-2,11-Eicosadienoyl Coenzyme A + Water  (cytoplasm)

26. RE3229
   Trans,Cis-2,11-Eicosadienoyl Coenzyme A + Proton + Nicotinamide Adenine Dinucleotide Phosphate - Reduced <=> 11Z-Eicosenoyl Coenzyme A + Nicotinamide Adenine Dinucleotide Phosphate  (cytoplasm)

27. RE3225
   11Z-Eicosenoyl Coenzyme A + Proton + Malonyl Coenzyme A => 3-Oxo-13Cis-Docosenoyl Coenzyme A + Carbon Dioxide + Coenzyme A  (cytoplasm)
   Genes: ELOVL4 or ELOVL6 or ELOVL5 or ELOVL2

28. RE3230
   3-Oxo-13Cis-Docosenoyl Coenzyme A + Proton + Nicotinamide Adenine Dinucleotide Phosphate - Reduced <=> 3(S)-Hydroxy-13Cis-Docosenoyl Coenzyme A + Nicotinamide Adenine Dinucleotide Phosphate  (cytoplasm)

29. RE3231
   3(S)-Hydroxy-13Cis-Docosenoyl Coenzyme A <=> Trans,Cis-2,13-Docosadienoyl Coenzyme A + Water  (cytoplasm)

30. RE3232
   Trans,Cis-2,13-Docosadienoyl Coenzyme A + Proton + Nicotinamide Adenine Dinucleotide Phosphate - Reduced <=> Docosenoyl Coenzyme A + Nicotinamide Adenine Dinucleotide Phosphate  (cytoplasm)

31. RE3226
   Docosenoyl Coenzyme A + Proton + Malonyl Coenzyme A => 3-Oxo-Cis-15-Tetracosaenoyl Coenzyme A + Carbon Dioxide + Coenzyme A  (cytoplasm)
   Genes: ELOVL4 or ELOVL6 or ELOVL5 or ELOVL2

32. RE3234
   3-Oxo-Cis-15-Tetracosaenoyl Coenzyme A + Proton + Nicotinamide Adenine Dinucleotide Phosphate - Reduced <=> 3(S)-Hydroxy-Cis-15-Tetracosaenoyl Coenzyme A + Nicotinamide Adenine Dinucleotide Phosphate  (cytoplasm)

33. RE3235, EC 1.1.1.35
   3(S)-Hydroxy-Cis-15-Tetracosaenoyl Coenzyme A <=> Trans,Cis-2,15-Tetracosadienoyl Coenzyme A + Water  (cytoplasm)

34. RE3236
   Trans,Cis-2,15-Tetracosadienoyl Coenzyme A + Proton + Nicotinamide Adenine Dinucleotide Phosphate - Reduced <=> Nicotinamide Adenine Dinucleotide Phosphate + Cis-15-Tetracosenoyl Coenzyme A  (cytoplasm)

35. Very-Long-Chain 3-Oxoacyl Coenzyme A Synthase, EC 2.3.1.199
   Proton + Malonyl Coenzyme A + Cis-15-Tetracosenoyl Coenzyme A => 3-Oxo-Hexacosenoyl Coenzyme A + Carbon Dioxide + Coenzyme A  (cytoplasm)
   Genes: ELOVL5 or ELOVL1 or ELOVL4 or ELOVL3 or ELOVL7 or ELOVL6 or ELOVL2

36. Very-Long-Chain 3-Oxoacyl Coenzyme A Reductase, EC 1.1.1.330
   3-Oxo-Hexacosenoyl Coenzyme A + Proton + Nicotinamide Adenine Dinucleotide Phosphate - Reduced => 3(S)-Hydroxy-Hexacosenoyl Coenzyme A + Nicotinamide Adenine Dinucleotide Phosphate  (cytoplasm)
   Genes: HSD17B12

37. Very-Long-Chain (3R)-3-Hydroxyacyl Coenzyme A Dehydratase, EC 4.2.1.134
   3(S)-Hydroxy-Hexacosenoyl Coenzyme A => Trans,Cis-2,17-Hexacosadienoyl Coenzyme A + Water  (cytoplasm)
   Genes: HACD3 or HIGD2A or HACD1 or HACD4 or HACD2

38. Very-Long-Chain Enoyl Coenzyme A Reductase, EC 1.3.1.93
   Trans,Cis-2,17-Hexacosadienoyl Coenzyme A + Proton + Nicotinamide Adenine Dinucleotide Phosphate - Reduced => 17Z-Hexacosenoyl Coenzyme A + Nicotinamide Adenine Dinucleotide Phosphate  (cytoplasm)
   Genes: TECR or TECRL

39. RE3237, EC 1.3.99.3
   Water + Cis-15-Tetracosenoyl Coenzyme A <=> Coenzyme A + Proton + Nervonic Acid  (cytoplasm)

40. RE3239, EC 1.3.99.3
   Docosenoyl Coenzyme A + Water <=> Coenzyme A + 13-Docosenoate + Proton  (cytoplasm)

41. Long-Chain-Fatty-Acid Coenzyme A Ligase, EC 6.2.1.3
   Adenosine Triphosphate + Coenzyme A + 13-Docosenoate => Docosenoyl Coenzyme A + Adenosine Monophosphate + Diphosphate  (cytoplasm)
   Genes: ACSL4 or ACSBG1 or ACSL3 or ACSBG2 or SLC27A2 or ACSL1 or ACSL6 or ACSL5

42. RE3238, EC 1.3.99.3
   11Z-Eicosenoyl Coenzyme A + Water <=> 11-Cis-Eicosenoate + Coenzyme A + Proton  (cytoplasm)

43. Long-Chain-Fatty-Acid Coenzyme A Ligase, EC 6.2.1.3
   11-Cis-Eicosenoate + Adenosine Triphosphate + Coenzyme A => 11Z-Eicosenoyl Coenzyme A + Adenosine Monophosphate + Diphosphate  (cytoplasm)
   Genes: ACSL4 or ACSBG1 or ACSL3 or ACSBG2 or SLC27A2 or ACSL1 or ACSL6 or ACSL5

44. RE3244, EC 5.1.99.4
   Trans,Cis-2,9-Octadecadienoyl Coenzyme A + Proton + Nicotinamide Adenine Dinucleotide Phosphate - Reduced <=> Nicotinamide Adenine Dinucleotide Phosphate + Octadecenoyl Coenzyme A (N-C18:1 Coenzyme A)  (cytoplasm)
   Note: IT - fixed proton

45. RE3245C, EC 1.14.18.1
   Water + Octadecenoyl Coenzyme A (N-C18:1 Coenzyme A) <=> Coenzyme A + Proton + Octadecenoate (N-C18:1)  (cytoplasm)
   Note: IT - fixed proton

46. RE0344C, EC 3.1.2.2
   Water + Stearoyl Coenzyme A (N-C18:0 Coenzyme A) <=> Coenzyme A + Proton + Octadecanoate (N-C18:0)  (cytoplasm)
   Genes: ACOT6 or ACOT1 or BAAT

47. RE0565, EC 2.3.1.199
   Proton + Malonyl Coenzyme A + Stearoyl Coenzyme A (N-C18:0 Coenzyme A) => 3-Oxoeicosanoyl Coenzyme A + Carbon Dioxide + Coenzyme A  (cytoplasm)
   Genes: ELOVL4 or ELOVL6 or ELOVL5 or ELOVL2

48. RE0566
   3-Oxoeicosanoyl Coenzyme A + Proton + Nicotinamide Adenine Dinucleotide Phosphate - Reduced <=> 3-Hydroxyeicosanoyl Coenzyme A + Nicotinamide Adenine Dinucleotide Phosphate  (cytoplasm)

49. RE0567
   3-Hydroxyeicosanoyl Coenzyme A <=> (2E)-Eicosenoyl Coenzyme A + Water  (cytoplasm)

50. RE0568
   (2E)-Eicosenoyl Coenzyme A + Proton + Nicotinamide Adenine Dinucleotide Phosphate - Reduced <=> Arachidoyl Coenzyme A + Nicotinamide Adenine Dinucleotide Phosphate  (cytoplasm)
   Genes: RPL14

51. RE0569
   Arachidoyl Coenzyme A + Proton + Malonyl Coenzyme A => 3-Oxodocosanoyl Coenzyme A + Carbon Dioxide + Coenzyme A  (cytoplasm)
   Genes: ELOVL4 or ELOVL6 or ELOVL5 or ELOVL2

52. RE0570, EC 1.1.1.330
   3-Oxodocosanoyl Coenzyme A + Proton + Nicotinamide Adenine Dinucleotide Phosphate - Reduced <=> 3-Hydroxydocosanoyl Coenzyme A + Nicotinamide Adenine Dinucleotide Phosphate  (cytoplasm)

53. RE0571, EC 4.2.1.134
   3-Hydroxydocosanoyl Coenzyme A <=> (2E)-Docosenoyl Coenzyme A + Water  (cytoplasm)

54. Very-Long-Chain Enoyl Coenzyme A Reductase, EC 1.3.1.93
   (2E)-Docosenoyl Coenzyme A + Proton + Nicotinamide Adenine Dinucleotide Phosphate - Reduced => Docosanoyl Coenzyme A + Nicotinamide Adenine Dinucleotide Phosphate  (cytoplasm)
   Genes: TECR or TECRL

55. Very-Long-Chain 3-Oxoacyl Coenzyme A Synthase, EC 2.3.1.199
   Docosanoyl Coenzyme A + Proton + Malonyl Coenzyme A => 3-Oxotetracosanoyl Coenzyme A + Carbon Dioxide + Coenzyme A  (cytoplasm)
   Genes: ELOVL5 or ELOVL1 or ELOVL4 or ELOVL3 or ELOVL7 or ELOVL6 or ELOVL2

56. RE0574, EC 1.1.1.330
   3-Oxotetracosanoyl Coenzyme A + Proton + Nicotinamide Adenine Dinucleotide Phosphate - Reduced <=> 3-Hydroxytetracosanoyl Coenzyme A + Nicotinamide Adenine Dinucleotide Phosphate  (cytoplasm)

57. RE0575
   3-Hydroxytetracosanoyl Coenzyme A <=> (2E)-Tetracosenoyl Coenzyme A + Water  (cytoplasm)

58. RE0576
   (2E)-Tetracosenoyl Coenzyme A + Proton + Nicotinamide Adenine Dinucleotide Phosphate - Reduced <=> Nicotinamide Adenine Dinucleotide Phosphate + Tetracosanoyl Coenzyme A  (cytoplasm)

59. Very-Long-Chain 3-Oxoacyl Coenzyme A Synthase, EC 2.3.1.199
   Proton + Malonyl Coenzyme A + Tetracosanoyl Coenzyme A => 3-Oxohexacosyl Coenzyme A + Carbon Dioxide + Coenzyme A  (cytoplasm)
   Genes: ELOVL5 or ELOVL1 or ELOVL4 or ELOVL3 or ELOVL7 or ELOVL6 or ELOVL2

60. Very-Long-Chain 3-Oxoacyl Coenzyme A Reductase, EC 1.1.1.330
   3-Oxohexacosyl Coenzyme A + Proton + Nicotinamide Adenine Dinucleotide Phosphate - Reduced => 3-Hydroxyhexacosanoyl Coenzyme A + Nicotinamide Adenine Dinucleotide Phosphate  (cytoplasm)
   Genes: HSD17B12

61. Very-Long-Chain (3R)-3-Hydroxyacyl Coenzyme A Dehydratase, EC 4.2.1.134
   3-Hydroxyhexacosanoyl Coenzyme A => (2E)-Hexacosenoyl Coenzyme A + Water  (cytoplasm)
   Genes: HACD3 or HIGD2A or HACD1 or HACD4 or HACD2

62. Very-Long-Chain Enoyl Coenzyme A Reductase, EC 1.3.1.93
   (2E)-Hexacosenoyl Coenzyme A + Proton + Nicotinamide Adenine Dinucleotide Phosphate - Reduced => Hexacosanoyl Coenzyme A + Nicotinamide Adenine Dinucleotide Phosphate  (cytoplasm)
   Genes: TECR or TECRL

63. RE0579, EC 3.1.2.2
   Water + Tetracosanoyl Coenzyme A <=> Coenzyme A + Proton + Lignocerate  (cytoplasm)
   Genes: ACOT6 or ACOT1 or BAAT

64. Palmitoyl Coenzyme A Hydrolase, EC 3.1.2.2
   Docosanoyl Coenzyme A + Water <=> Coenzyme A + Docosanoic Acid + Proton  (cytoplasm)
   Genes: ACOT6 or ACOT1 or BAAT

65. Palmitoyl Coenzyme A Hydrolase, EC 3.1.2.2
   Arachidoyl Coenzyme A + Water <=> Arachidic Acid + Coenzyme A + Proton  (cytoplasm)
   Genes: ACOT6 or ACOT1 or BAAT

66. Very-Long-Chain 3-Oxoacyl Coenzyme A Synthase, EC 2.3.1.199
   Proton + Malonyl Coenzyme A + Palmitoyl Coenzyme A (N-C16:0 Coenzyme A) => 3-Oxooctadecanoyl Coenzyme A + Carbon Dioxide + Coenzyme A  (cytoplasm)
   Genes: ELOVL5 or ELOVL1 or ELOVL4 or ELOVL3 or ELOVL7 or ELOVL6 or ELOVL2

67. RE0581, EC 1.1.1.2
   3-Oxooctadecanoyl Coenzyme A + Proton + Nicotinamide Adenine Dinucleotide Phosphate - Reduced <=> 3-Hydroxyoctadecanoyl Coenzyme A + Nicotinamide Adenine Dinucleotide Phosphate  (cytoplasm)

68. Very-Long-Chain (3R)-3-Hydroxyacyl Coenzyme A Dehydratase, EC 4.2.1.134
   3-Hydroxyoctadecanoyl Coenzyme A => Water + (2E)-Octadecenoyl Coenzyme A  (cytoplasm)
   Genes: HACD3 or HIGD2A or HACD1 or HACD4 or HACD2

69. RE0583C, EC 2.7.4.6
   Nicotinamide Adenine Dinucleotide Phosphate - Reduced + (2E)-Octadecenoyl Coenzyme A => 3 Proton + Nicotinamide Adenine Dinucleotide Phosphate + Stearoyl Coenzyme A (N-C18:0 Coenzyme A)  (cytoplasm)

70. HMR_2286, EC 1.14.19.1
   Proton + Nicotinamide Adenine Dinucleotide Phosphate - Reduced + Oxygen + Palmitoyl Coenzyme A (N-C16:0 Coenzyme A) => 2 Water + Palmitoleyl Coenzyme A + Nicotinamide Adenine Dinucleotide Phosphate  (cytoplasm)
   Genes: SCD or SCD5

71. RE3241, EC 2.3.1.16
   Proton + Palmitoleyl Coenzyme A + Malonyl Coenzyme A => 3-Oxo-Cis-9-Octadecenoyl Coenzyme A + Carbon Dioxide + Coenzyme A  (cytoplasm)
   Genes: ELOVL4 or ELOVL6 or ELOVL5 or ELOVL2

72. RE3242, EC 2.3.1.16
   3-Oxo-Cis-9-Octadecenoyl Coenzyme A + Proton + Nicotinamide Adenine Dinucleotide Phosphate - Reduced <=> 3(S)-Hydroxy-Cis-9-Octadecenoyl Coenzyme A + Nicotinamide Adenine Dinucleotide Phosphate  (cytoplasm)

73. RE3243, EC 4.2.1.17
   3(S)-Hydroxy-Cis-9-Octadecenoyl Coenzyme A <=> Trans,Cis-2,9-Octadecadienoyl Coenzyme A + Water  (cytoplasm)

74. Long-Chain-Fatty-Acid Coenzyme A Ligase, EC 6.2.1.3
   Adenosine Triphosphate + Coenzyme A + Dodecanoic Acid => Adenosine Monophosphate + Lauroyl Coenzyme A + Diphosphate  (cytoplasm)
   Genes: ACSL4 or ACSBG1 or ACSL3 or ACSBG2 or SLC27A2 or ACSL1 or ACSL6 or ACSL5

75. Long-Chain-Fatty-Acid Coenzyme A Ligase, EC 6.2.1.3
   Tridecanoic Acid + Adenosine Triphosphate + Coenzyme A => Tridecanoyl Coenzyme A + Adenosine Monophosphate + Diphosphate  (cytoplasm)
   Genes: ACSL4 or ACSBG1 or ACSL3 or ACSBG2 or SLC27A2 or ACSL1 or ACSL6 or ACSL5

76. Long-Chain-Fatty-Acid Coenzyme A Ligase, EC 6.2.1.3
   Adenosine Triphosphate + Coenzyme A + 9E-Tetradecenoic Acid (N-C14:1) => 9E-Tetradecenoyl Coenzyme A + Adenosine Monophosphate + Diphosphate  (cytoplasm)
   Genes: ACSL4 or ACSBG1 or ACSL3 or ACSBG2 or SLC27A2 or ACSL1 or ACSL6 or ACSL5

77. Long-Chain-Fatty-Acid Coenzyme A Ligase, EC 6.2.1.3
   7Z-Tetradecenoic Acid + Adenosine Triphosphate + Coenzyme A => Cis-Myrist-7-Enoyl Coenzyme A + Adenosine Monophosphate + Diphosphate  (cytoplasm)
   Genes: ACSL4 or ACSBG1 or ACSL3 or ACSBG2 or SLC27A2 or ACSL1 or ACSL6 or ACSL5

78. Long-Chain-Fatty-Acid Coenzyme A Ligase, EC 6.2.1.3
   5Z-Tetradecenoic Acid + Adenosine Triphosphate + Coenzyme A => 5Z-Tetradecenoyl Coenzyme A + Adenosine Monophosphate + Diphosphate  (cytoplasm)
   Genes: ACSL4 or ACSBG1 or ACSL3 or ACSBG2 or SLC27A2 or ACSL1 or ACSL6 or ACSL5

79. Long-Chain-Fatty-Acid Coenzyme A Ligase, EC 6.2.1.3
   7Z-Hexadecenoic Acid + Adenosine Triphosphate + Coenzyme A => 7Z-Hexadecenoyl Coenzyme A + Adenosine Monophosphate + Diphosphate  (cytoplasm)
   Genes: ACSL4 or ACSBG1 or ACSL3 or ACSBG2 or SLC27A2 or ACSL1 or ACSL6 or ACSL5

80. Long-Chain-Fatty-Acid Coenzyme A Ligase, EC 6.2.1.3
   10Z-Heptadecenoic Acid + Adenosine Triphosphate + Coenzyme A => 10Z-Heptadecenoyl Coenzyme A + Adenosine Monophosphate + Diphosphate  (cytoplasm)
   Genes: ACSL4 or ACSBG1 or ACSL3 or ACSBG2 or SLC27A2 or ACSL1 or ACSL6 or ACSL5

81. Long-Chain-Fatty-Acid Coenzyme A Ligase, EC 6.2.1.3
   9Z-Heptadecenoic Acid + Adenosine Triphosphate + Coenzyme A => 9Z-Heptadecenoyl Coenzyme A + Adenosine Monophosphate + Diphosphate  (cytoplasm)
   Genes: ACSL4 or ACSBG1 or ACSL3 or ACSBG2 or SLC27A2 or ACSL1 or ACSL6 or ACSL5

82. Long-Chain-Fatty-Acid Coenzyme A Ligase, EC 6.2.1.3
   13Z-Octadecenoic Acid + Adenosine Triphosphate + Coenzyme A => 13Z-Octadecenoyl Coenzyme A + Adenosine Monophosphate + Diphosphate  (cytoplasm)
   Genes: ACSL4 or ACSBG1 or ACSL3 or ACSBG2 or SLC27A2 or ACSL1 or ACSL6 or ACSL5

83. HMR_0259, EC 6.2.1.3
   Adenosine Triphosphate + Coenzyme A + Vaccenic Acid => Adenosine Monophosphate + Diphosphate + 11Z-Octadecenoyl Coenzyme A  (cytoplasm)
   Genes: ACSL4 or ACSBG1 or ACSL3 or ACSBG2 or SLC27A2 or ACSL1 or ACSL6 or ACSL5

84. Very-Long-Chain 3-Oxoacyl Coenzyme A Synthase, EC 2.3.1.199
   Proton + Malonyl Coenzyme A + 11Z-Octadecenoyl Coenzyme A => 3-Oxo-13-Cis-Eicosenoyl Coenzyme A + Carbon Dioxide + Coenzyme A  (cytoplasm)
   Genes: ELOVL5 or ELOVL1 or ELOVL4 or ELOVL3 or ELOVL7 or ELOVL6 or ELOVL2

85. Very-Long-Chain 3-Oxoacyl Coenzyme A Reductase, EC 1.1.1.330
   3-Oxo-13-Cis-Eicosenoyl Coenzyme A + Proton + Nicotinamide Adenine Dinucleotide Phosphate - Reduced => 3(S)-Hydroxy-13-Cis-Eicosenoyl Coenzyme A + Nicotinamide Adenine Dinucleotide Phosphate  (cytoplasm)
   Genes: HSD17B12

86. Very-Long-Chain (3R)-3-Hydroxyacyl Coenzyme A Dehydratase, EC 4.2.1.134
   3(S)-Hydroxy-13-Cis-Eicosenoyl Coenzyme A => Trans,Cis-2,13-Eicosadienoyl Coenzyme A + Water  (cytoplasm)
   Genes: HACD3 or HIGD2A or HACD1 or HACD4 or HACD2

87. Very-Long-Chain Enoyl Coenzyme A Reductase, EC 1.3.1.93
   Trans,Cis-2,13-Eicosadienoyl Coenzyme A + Proton + Nicotinamide Adenine Dinucleotide Phosphate - Reduced => 13Z-Eicosenoyl Coenzyme A + Nicotinamide Adenine Dinucleotide Phosphate  (cytoplasm)
   Genes: TECR or TECRL

88. Long-Chain-Fatty-Acid Coenzyme A Ligase, EC 6.2.1.3
   Adenosine Triphosphate + Coenzyme A + (9E)-Octadecenoic Acid => 9E-Octadecenoic Acid + Adenosine Monophosphate + Diphosphate  (cytoplasm)
   Genes: ACSL4 or ACSBG1 or ACSL3 or ACSBG2 or SLC27A2 or ACSL1 or ACSL6 or ACSL5

89. Long-Chain-Fatty-Acid Coenzyme A Ligase, EC 6.2.1.3
   7Z-Octadecenoic Acid + Adenosine Triphosphate + Coenzyme A => 13Z-Octadecenoyl Coenzyme A + Adenosine Monophosphate + Diphosphate  (cytoplasm)
   Genes: ACSL4 or ACSBG1 or ACSL3 or ACSBG2 or SLC27A2 or ACSL1 or ACSL6 or ACSL5

90. Long-Chain-Fatty-Acid Coenzyme A Ligase, EC 6.2.1.3
   Nonadecanoic Acid + Adenosine Triphosphate + Coenzyme A => Nonadecanoyl Coenzyme A + Adenosine Monophosphate + Diphosphate  (cytoplasm)
   Genes: ACSL4 or ACSBG1 or ACSL3 or ACSBG2 or SLC27A2 or ACSL1 or ACSL6 or ACSL5

91. Very-Long-Chain 3-Oxoacyl Coenzyme A Synthase, EC 2.3.1.199
   Nonadecanoyl Coenzyme A + Proton + Malonyl Coenzyme A => 3-Oxoheneicosanoyl Coenzyme A + Carbon Dioxide + Coenzyme A  (cytoplasm)
   Genes: ELOVL5 or ELOVL1 or ELOVL4 or ELOVL3 or ELOVL7 or ELOVL6 or ELOVL2

92. Very-Long-Chain 3-Oxoacyl Coenzyme A Reductase, EC 1.1.1.330
   3-Oxoheneicosanoyl Coenzyme A + Proton + Nicotinamide Adenine Dinucleotide Phosphate - Reduced => 3-Hydroxyheneicosanoyl Coenzyme A + Nicotinamide Adenine Dinucleotide Phosphate  (cytoplasm)
   Genes: HSD17B12

93. Very-Long-Chain (3R)-3-Hydroxyacyl Coenzyme A Dehydratase, EC 4.2.1.134
   3-Hydroxyheneicosanoyl Coenzyme A => (2E)-Heneicosenoyl Coenzyme A + Water  (cytoplasm)
   Genes: HACD3 or HIGD2A or HACD1 or HACD4 or HACD2

94. Very-Long-Chain Enoyl Coenzyme A Reductase, EC 1.3.1.93
   (2E)-Heneicosenoyl Coenzyme A + Proton + Nicotinamide Adenine Dinucleotide Phosphate - Reduced => Heneicosanoyl Coenzyme A + Nicotinamide Adenine Dinucleotide Phosphate  (cytoplasm)
   Genes: TECR or TECRL

95. Very-Long-Chain 3-Oxoacyl Coenzyme A Synthase, EC 2.3.1.199
   Heneicosanoyl Coenzyme A + Proton + Malonyl Coenzyme A => 3-Oxotricosanoyl Coenzyme A + Carbon Dioxide + Coenzyme A  (cytoplasm)
   Genes: ELOVL5 or ELOVL1 or ELOVL4 or ELOVL3 or ELOVL7 or ELOVL6 or ELOVL2

96. Very-Long-Chain 3-Oxoacyl Coenzyme A Reductase, EC 1.1.1.330
   3-Oxotricosanoyl Coenzyme A + Proton + Nicotinamide Adenine Dinucleotide Phosphate - Reduced => 3-Hydroxytricosanoyl Coenzyme A + Nicotinamide Adenine Dinucleotide Phosphate  (cytoplasm)
   Genes: HSD17B12

97. Very-Long-Chain (3R)-3-Hydroxyacyl Coenzyme A Dehydratase, EC 4.2.1.134
   3-Hydroxytricosanoyl Coenzyme A => (2E)-Tricosenoyl Coenzyme A + Water  (cytoplasm)
   Genes: HACD3 or HIGD2A or HACD1 or HACD4 or HACD2

98. Very-Long-Chain Enoyl Coenzyme A Reductase, EC 1.3.1.93
   (2E)-Tricosenoyl Coenzyme A + Proton + Nicotinamide Adenine Dinucleotide Phosphate - Reduced => Tricosanoyl Coenzyme A + Nicotinamide Adenine Dinucleotide Phosphate  (cytoplasm)
   Genes: TECR

99. Long-Chain-Fatty-Acid Coenzyme A Ligase, EC 6.2.1.3
   13Z-Eicosenoic Acid + Adenosine Triphosphate + Coenzyme A => 13Z-Eicosenoyl Coenzyme A + Adenosine Monophosphate + Diphosphate  (cytoplasm)
   Genes: ACSL4 or ACSBG1 or ACSL3 or ACSBG2 or SLC27A2 or ACSL1 or ACSL6 or ACSL5

100. Long-Chain-Fatty-Acid Coenzyme A Ligase, EC 6.2.1.3
   9Z-Eicosenoic Acid + Adenosine Triphosphate + Coenzyme A => 9Z-Eicosenoyl Coenzyme A + Adenosine Monophosphate + Diphosphate  (cytoplasm)
   Genes: ACSL4 or ACSBG1 or ACSL3 or ACSBG2 or SLC27A2 or ACSL1 or ACSL6 or ACSL5

101. Very-Long-Chain 3-Oxoacyl Coenzyme A Synthase, EC 2.3.1.199
   9Z-Eicosenoyl Coenzyme A + Proton + Malonyl Coenzyme A => 3-Oxo-11Cis-Docosenoyl Coenzyme A + Carbon Dioxide + Coenzyme A  (cytoplasm)
   Genes: ELOVL5 or ELOVL1 or ELOVL4 or ELOVL3 or ELOVL7 or ELOVL6 or ELOVL2

102. Very-Long-Chain 3-Oxoacyl Coenzyme A Reductase, EC 1.1.1.330
   3-Oxo-11Cis-Docosenoyl Coenzyme A + Proton + Nicotinamide Adenine Dinucleotide Phosphate - Reduced => 3(S)-Hydroxy-11Cis-Docosenoyl Coenzyme A + Nicotinamide Adenine Dinucleotide Phosphate  (cytoplasm)
   Genes: HSD17B12

103. Very-Long-Chain (3R)-3-Hydroxyacyl Coenzyme A Dehydratase, EC 4.2.1.134
   3(S)-Hydroxy-11Cis-Docosenoyl Coenzyme A => Trans,Cis-2,11-Docosadienoyl Coenzyme A + Water  (cytoplasm)
   Genes: HACD3 or HIGD2A or HACD1 or HACD4 or HACD2

104. Very-Long-Chain Enoyl Coenzyme A Reductase, EC 1.3.1.93
   Trans,Cis-2,11-Docosadienoyl Coenzyme A + Proton + Nicotinamide Adenine Dinucleotide Phosphate - Reduced => 11Z-Docosenoyl Coenzyme A + Nicotinamide Adenine Dinucleotide Phosphate  (cytoplasm)
   Genes: TECR or TECRL

105. Long-Chain-Fatty-Acid Coenzyme A Ligase, EC 6.2.1.3
   8Z,11Z-Eicosadienoic Acid + Adenosine Triphosphate + Coenzyme A => 8Z,11Z-Eicosadienoyl Coenzyme A + Adenosine Monophosphate + Diphosphate  (cytoplasm)
   Genes: ACSL4 or ACSBG1 or ACSL3 or ACSBG2 or SLC27A2 or ACSL1 or ACSL6 or ACSL5

106. Long-Chain-Fatty-Acid Coenzyme A Ligase, EC 6.2.1.3
   5Z,8Z,11Z-Eicosatrienoic Acid + Adenosine Triphosphate + Coenzyme A => 5Z,8Z,11Z-Eicosatrienoyl Coenzyme A + Adenosine Monophosphate + Proton + Diphosphate  (cytoplasm)
   Genes: ACSL4 or ACSBG1 or ACSL3 or ACSBG2 or SLC27A2 or ACSL1 or ACSL6 or ACSL5

107. Long-Chain-Fatty-Acid Coenzyme A Ligase, EC 6.2.1.3
   Heneicosanoic Acid + Adenosine Triphosphate + Coenzyme A => Heneicosanoyl Coenzyme A + Adenosine Monophosphate + Diphosphate  (cytoplasm)
   Genes: ACSL4 or ACSBG1 or ACSL3 or ACSBG2 or SLC27A2 or ACSL1 or ACSL6 or ACSL5

108. Long-Chain-Fatty-Acid Coenzyme A Ligase, EC 6.2.1.3
   11Z-Docosenoic Acid + Adenosine Triphosphate + Coenzyme A => 11Z-Docosenoyl Coenzyme A + Adenosine Monophosphate + Diphosphate  (cytoplasm)
   Genes: ACSL4 or ACSBG1 or ACSL3 or ACSBG2 or SLC27A2 or ACSL1 or ACSL6 or ACSL5

109. Long-Chain-Fatty-Acid Coenzyme A Ligase, EC 6.2.1.3
   Tricosanoic Acid + Adenosine Triphosphate + Coenzyme A => Tricosanoyl Coenzyme A + Adenosine Monophosphate + Diphosphate  (cytoplasm)
   Genes: ACSL4 or ACSBG1 or ACSL3 or ACSBG2 or SLC27A2 or ACSL1 or ACSL6 or ACSL5

110. Long-Chain-Fatty-Acid Coenzyme A Ligase, EC 6.2.1.3
   17Z-Hexacosenoic Acid + Adenosine Triphosphate + Coenzyme A => 17Z-Hexacosenoyl Coenzyme A + Adenosine Monophosphate + Diphosphate  (cytoplasm)
   Genes: ACSL4 or ACSBG1 or ACSL3 or ACSBG2 or SLC27A2 or ACSL1 or ACSL6 or ACSL5

111. Long-Chain-Fatty-Acid Coenzyme A Ligase, EC 6.2.1.3
   11Z,14Z,17Z-Eicosatrienoic Acid + Adenosine Triphosphate + Coenzyme A => 11Z,14Z,17Z-Eicosatrienoyl Coenzyme A + Adenosine Monophosphate + Diphosphate  (cytoplasm)
   Genes: ACSL4 or ACSBG1 or ACSL3 or ACSBG2 or SLC27A2 or ACSL1 or ACSL6 or ACSL5

112. Very-Long-Chain 3-Oxoacyl Coenzyme A Synthase, EC 2.3.1.199
   11Z,14Z,17Z-Eicosatrienoyl Coenzyme A + Proton + Malonyl Coenzyme A => 3-Oxo-Docosa-13,16,19-All-Cis-Trienoyl Coenzyme A + Carbon Dioxide + Coenzyme A  (cytoplasm)
   Genes: ELOVL5 or ELOVL1 or ELOVL4 or ELOVL3 or ELOVL7 or ELOVL6 or ELOVL2

113. Very-Long-Chain 3-Oxoacyl Coenzyme A Reductase, EC 1.1.1.330
   3-Oxo-Docosa-13,16,19-All-Cis-Trienoyl Coenzyme A + Proton + Nicotinamide Adenine Dinucleotide Phosphate - Reduced => 3(S)-Hydroxy-Docosa-13,16,19-All-Cis-Trienoyl Coenzyme A + Nicotinamide Adenine Dinucleotide Phosphate  (cytoplasm)
   Genes: HSD17B12